MISCELLANEOUS (D-ALANINE METABOLISM) in an organism or community that the file does not name
Subsystem of iCHO2291_ec (LewisLabUCSD/iCHO3K), a genome-scale metabolic model of an organism or community that the file does not name. It holds 3 reactions and 3 genes.

1. D-Alanine transport to perixosome
   D-alanine [cytoplasm] → D-alanine [peroxisome]

2. D-Alanine Oxidase (x), EC 1.4.3.3
   O2 + H2O + D-alanine → pyruvate + Hydrogen peroxide + Ammonium  (peroxisome)
   Genes: 100689280

3. pyruvate peroxisomal transport via proton symport
   H+ [cytoplasm] + pyruvate [cytoplasm] ⇌ H+ [peroxisome] + pyruvate [peroxisome]
   Genes: (100775004) or (100768407)